Lipopolysaccharide Biosynthesis / Recycling in Desulfuromonas soudanensis
Subsystem of KBase model GCF_001278055.1, a genome-scale metabolic model of Desulfuromonas soudanensis. It holds 10 reactions.
The model file names no subsystems; reactions are grouped by the subsystem or pathway that their identifiers have in BiGG, VMH, KEGG or MetaCyc, so a group may be only a fragment of its pathway.

1. LPS heptose kinase I (LPS core synthesis)
   ATP + heptosyl-heptosyl-kdo2-lipidA => ADP + 4 H+ + phospho-heptosyl-heptosyl-kdo2-lipidA  (cytosol)

2. heptosyltransferase III (LPS core synthesis)
   ADP-L-glycero-D-manno-heptose + phospho-heptosyl-heptosyl-kdo2-lipidA => ADP + heptosyl-phospho-heptosyl-heptosyl-kdo2-lipidA  (cytosol)

3. LPS heptose kinase II (LPS core synthesis)
   ATP + heptosyl-phospho-heptosyl-heptosyl-kdo2-lipidA => ADP + H+ + phospho-heptosyl-phospho-heptosyl-heptosyl-kdo2-lipidA  (cytosol)

4. 3-deoxy-D-manno-octulosonic acid transferase III (LPS core biosynthesis)
   CMP-KDO + phospho-heptosyl-phospho-heptosyl-heptosyl-kdo2-lipidA => CMP + H+ + kdo-phospho-heptosyl-phospho-heptosyl-heptosyl-kdo2-lipidA  (cytosol)

5. rhamnosyltransferase I (LPS core biosynthesis)
   4 H+ + dTDP-rhamnose + kdo-phospho-heptosyl-phospho-heptosyl-heptosyl-kdo2-lipidA => dTDP + inner core oligosaccharide lipid A  (cytosol)

6. glucosyltransferase I (LPS core synthesis)
   UDP-glucose + inner core oligosaccharide lipid A => UDP + 4 H+ + glucosyl-inner core oligosaccharide lipid A  (cytosol)

7. galactosyltransferase I (LPS core synthesis)
   UDP-glucose + glucosyl-inner core oligosaccharide lipid A => UDP + galactosyl-glucosyl-inner core oligosaccharide lipid A  (cytosol)

8. glucosyltransferase II (LPS core synthesis)
   UDP-glucose + galactosyl-glucosyl-inner core oligosaccharide lipid A => UDP + glucosyl-galactosyl-glucosyl-inner core oligosaccharide lipid A  (cytosol)

9. glucosyltransferase III (LPS core synthesis)
   UDP-glucose + glucosyl-galactosyl-glucosyl-inner core oligosaccharide lipid A => UDP + glucosyl-glucosyl-galactosyl-glucosyl-inner core oligosaccharide lipid A  (cytosol)

10. heptosyltransferase IV (LPS core synthesis)
   ADP-L-glycero-D-manno-heptose + glucosyl-glucosyl-galactosyl-glucosyl-inner core oligosaccharide lipid A => ADP + core oligosaccharide lipid A  (cytosol)